Cardiolipin Biosynthesis CL(a-13:0/15:0/i-16:0/i-17:0) (SMP0678984)

Organism: Rattus norvegicus
Category: Metabolite Pathway / Metabolic
Propagated by homology from SMP0232214

Summary:
Cardiolipin (CL) is an important component of the inner mitochondrial membrane where it constitutes about 20% of the total lipid composition. It is essential for the optimal function of numerous enzymes that are involved in mitochondrial energy metabolism (Wikipedia). Cardiolipin biosynthesis occurs mainly in the mitochondria, but there also exists an alternative synthesis route for CDP-diacylglycerol that takes place in the endoplasmic reticulum. This second route may supplement this pathway. All membrane-localized enzymes are coloured dark green in the image. First, dihydroxyacetone phosphate (or glycerone phosphate) from glycolysis is used by the cytosolic enzyme glycerol-3-phosphate dehydrogenase [NAD(+)] to synthesize sn-glycerol 3-phosphate. Second, the mitochondrial outer membrane enzyme glycerol-3-phosphate acyltransferase esterifies an acyl-group to the sn-1 position of sn-glycerol 3-phosphate to form 1-acyl-sn-glycerol 3-phosphate (lysophosphatidic acid or LPA). Third, the enzyme 1-acyl-sn-glycerol-3-phosphate acyltransferase converts LPA into phosphatidic acid (PA or 1,2-diacyl-sn-glycerol 3-phosphate) by esterifying an acyl-group to the sn-2 position of the glycerol backbone. PA is then transferred to the inner mitochondrial membrane to continue cardiolipin synthesis. Fourth, magnesium-dependent phosphatidate cytidylyltransferase catalyzes the conversion of PA into CDP-diacylglycerol. Fifth, CDP-diacylglycerol--glycerol-3-phosphate 3-phosphatidyltransferase synthesizes phosphatidylglycerophosphate (PGP). Sixth, phosphatidylglycerophosphatase and protein-tyrosine phosphatase dephosphorylates PGP to form phosphatidylglycerol (PG). Last, cardiolipin synthase catalyzes the synthesis of cardiolipin by transferring a phosphatidyl group from a second CDP-diacylglycerol to PG. It requires a divalent metal cation cofactor.

References:
PMID 15057822, PMID 22673903, PMID 15489334, PMID 15632090